One subsystem of KBase model GCF_000190595.1, a genome-scale metabolic model of Cellulophaga lytica DSM 7489: 5 reactions and 4 genes.
The model file names no subsystems; reactions are grouped by the subsystem or pathway that their identifiers have in BiGG, VMH, KEGG or MetaCyc, so a group may be only a fragment of its pathway.

reaction | equation | compartment | EC | gene rule | PMID
cellobiose glucohydrolase | H2O + CELB => 2 beta-D-Glucose | cytosol | 3.2.1.21 | bglX [CELLY_RS06445] and bglX [CELLY_RS16290] | -
Maltose:phosphate 1-beta-D-glucosyltransferase | Phosphate + Maltose <=> D-Glucose + beta-D-Glucose 1-phosphate | cytosol | 2.4.1.8 | CELLY_RS12205 | -
alpha,alpha-Trehalose:orthophosphate beta-D-glucosyltransferase | Phosphate + TRHL <=> D-Glucose + beta-D-Glucose 1-phosphate | cytosol | 2.4.1.64 | CELLY_RS12205 | -
beta-D-Glucose 1-phosphate 1,6-phosphomutase | beta-D-Glucose 1-phosphate <=> beta-D-Glucose 6-phosphate | cytosol | 5.4.2.6 | pgmB [CELLY_RS12210] | -
Trehalose-6-phosphate phosphohydrolase | H2O + Trehalose 6-phosphate => Phosphate + TRHL | cytosol | 3.1.3.12 | CELLY_RS12785 | -

Subsystem: Starch and sucrose metabolism